Path2Models BMID000000141860: Zeatin biosynthesis
Organism: Acidovorax avenae (strain ATCC 19860 / DSM 7227 / JCM 20985 / NCPPB 1011)
1 reaction and 1 gene.
The model assigns no subsystems; reactions are grouped by the KEGG pathway of their KEGG reaction, so a group may be only a fragment of its pathway. Arrows are two-way because the pipeline did not curate directions.

1. delta2-isopentenyl-diphosphate:tRNA isopentenyltransferase, EC 2.5.1.75, 2.5.1.8
   Dimethylallyl diphosphate + polynucleotide <=> diphosphate(3-) + tRNA containing 6-isopentenyladenosine  (intracellular)
   Genes: miaA
   KEGG R01122